762967.3 (emmamglass/ProbioticsAndWomensHealth), a genome-scale metabolic model of Sutterella parvirubra YIT 11816: subsystems with one or two reactions
The model file names no subsystems; reactions are grouped by the subsystem or pathway that their identifiers have in BiGG, VMH, KEGG or MetaCyc, so a group may be only a fragment of its pathway.
Gene identifiers with a prefix, such as sutt:SUTMEG_13120, appear to be sequence matches in KEGG and can belong to other species.

cyanate degradation
1. Carbonic acid hydro-lyase, EC 4.2.1.1
   H2CO3 + H+ <=> H2O + CO2  (cytosol)
   Genes: sutt:SUTMEG_13120 or sur:STAUR_2177 or npn:JI59_07570

S-methyl-5'-thioadenosine degradation III
1. S-Methyl-5'-Thioadenosine Amidohydrolase, EC 3.5.4.31
   5-Methylthioadenosine + H2O + H+ <=> 5'-Deoxy-5'-methylthioinosine + NH3  (cytosol)
   Genes: sutk:FG381_06415 or sutk:FG381_10885 or pku:AUO94_00605
2. S-Methyl-5'-Thioinosine:Phosphate S-Methyl-5-Thio-Alpha-D-Ribosyl-Transferase, EC 2.4.2.44
   methylthioribose-1-phosphate + HYXN => Phosphate + 5'-Deoxy-5'-methylthioinosine  (cytosol)
   Genes: sutt:SUTMEG_07820

Biosynthesis of type II polyketide products
1. epsilon-rhodomycin-T acylhydrolase
   epsilon-Rhodomycin T + H2O <=> 15-Demethoxy-epsilon-rhodomycin + H+ + Methanol  (cytosol)
   Genes: ag:AAA83422

Geraniol degradation
1. 3-hydroxy-5-methylhex-4-enoyl-CoA hydro-lyase, EC 4.2.1.-, 4.2.1.17
   (2E)-5-Methylhexa-2,4-dienoyl-CoA + H2O <=> 3-Hydroxy-5-methylhex-4-enoyl-CoA  (cytosol)
   Genes: sthr:BXT84_12400

unsaturated, even numbered fatty acid beta-oxidation
1. Atech2, EC 4.2.1.119, 4.2.1.17, 4.2.1.55
   3-Hydroxybutanoyl-CoA <=> H2O + Crotonyl-CoA  (cytosol)
   Genes: sthr:BXT84_12400

molybdenum cofactor biosynthesis
1. ATP:molybdopterin adenylyltransferase, EC 2.7.7.75
   Molybdopterin + ATP <=> 5'-O-{[({[(5aR,8R,9aR)-2-amino-4-oxo-6-sulfanyl-7-sulfido-3,5,5a,8,9a,10-hexahydro-4H-pyrano[3,2-g]pteridin-8-yl]methoxy}phosphinato)oxy]phosphinato}adenosine + PPi  (cytosol)
   Genes: sutk:FG381_09445 or bbay:A4V04_07180
2. Adenylyl-Molybdopterin:Molybdate Molybdate Transferase (Amp-Forming), EC 2.10.1.1
   Molybdate + H+ + 5'-O-{[({[(5aR,8R,9aR)-2-amino-4-oxo-6-sulfanyl-7-sulfido-3,5,5a,8,9a,10-hexahydro-4H-pyrano[3,2-g]pteridin-8-yl]methoxy}phosphinato)oxy]phosphinato}adenosine <=> Mo-molybdopterin + H2O + AMP  (cytosol)
   Genes: iva:Isova_2221 or sutt:SUTMEG_19150 or asr:WL1483_2535 or aai:AARI_04680 or sutt:SUTMEG_20020 or lxl:KDY119_02433

fatty acid beta-oxidation II (peroxisome)
1. Acyl-Coa Oxidase, EC 1.3.3.6
   Hexanoyl-CoA + O2 => H2O2 + (2E)-Hexenoyl-CoA  (cytosol)
   Genes: fnu:FN1424

Steroid degradation
1. Androsta-1,4-Diene-3,17-Dione,Nadh:Oxygen Oxidoreductase (9Alpha-Hydroxylating), EC 1.14.13.142
   1,4-Androstadiene-3,17-dione + NADH + O2 + H+ => 9alpha-Hydroxyandrosta-1,4-diene-3,17-dione + H2O + NAD  (cytosol)
   Genes: psh:Psest_3453 or pvr:PverR02_11715

Carbon fixation in photosynthetic organisms
1. Transketolase, Putative, EC 2.2.1.1
   D-fructose-6-phosphate + Glyceraldehyde3-phosphate <=> D-Xylulose5-phosphate + D-Erythrose4-phosphate  (cytosol)
   Genes: sutt:SUTMEG_04420
2. Sedoheptulose 1,7-Bisphosphate D-Glyceraldehyde-3-Phosphate-Lyase, EC 4.1.2.-, 4.1.2.13
   Glycerone-phosphate + D-Erythrose4-phosphate <=> Sedoheptulose 1,7-bisphosphate  (cytosol)
   Genes: sutt:SUTMEG_20470

Drug metabolism - cytochrome P450
1. 4-Glutathionyl Cyclophosphamide Hydrolase, EC 2.5.1.18
   Aldophosphamide + GSH <=> 4-Glutathionyl cyclophosphamide + H2O  (cytosol)
   Genes: cthe:Chro_0852

Aminoacyl-tRNA biosynthesis
1. Glu-Trna(Gln):L-Glutamine Amido-Ligase(Adp-Forming), EC 6.3.5.7
   Glu-tRNA(Gln) + H2O + ATP + L-Glutamine <=> Gln-tRNA(Gln) + ADP + Phosphate + L-Glutamate + H+  (cytosol)
   Genes: sutt:SUTMEG_01800 or sutt:SUTMEG_01790 or sutk:FG381_07840
2. Asp-tRNA(Asn):L-glutamine amido-ligase (ADP-forming), EC 6.3.5.6
   Asn-tRNA(Asn) + ADP + Phosphate + L-Glutamate + 2 H+ <=> Asp-tRNA(Asn) + H2O + ATP + L-Glutamine  (cytosol)
   Genes: sutt:SUTMEG_01800 or sutt:SUTMEG_01790 or sutk:FG381_07840

D-Alanine metabolism
1. ALAR, EC 5.1.1.1
   L-Alanine <=> D-Alanine  (cytosol)
   Genes: sutt:SUTMEG_06810
2. ALAALAr, EC 6.3.2.4
   2 D-Alanine + ATP => ADP + Phosphate + H+ + Ala-Ala  (cytosol)
   Genes: elm:ELI_4118 or sutt:SUTMEG_03980

Butirosin and neomycin biosynthesis
1. FMNH2:NAD+ oxidoreductase, EC 1.5.1.-, 1.5.1.29, 1.5.1.39
   FMNH2 + NAD <=> NADH + FMN + H+  (cytosol)
   Genes: nin:NADRNF5_1431
2. FMN reductase, EC 1.5.1.-, 1.5.1.29, 1.5.1.38
   NADPH + FMN + H+ <=> NADP + FMNH2  (cytosol)
   Genes: nin:NADRNF5_1431

base-degraded thiamine salvage
1. 4-amino-5-aminomethyl-2-methylpyrimidine aminohydrolase, EC 3.5.99.2
   NH3 + Toxopyrimidine => (4-amino-2-methylpyrimidin-5-yl)methanaminium + H2O + H+  (cytosol)
   Genes: sutk:FG381_12215

Biosynthesis of ansamycins
1. 1-deoxy-1-imino-D-erythrose 4-phosphate synthase, EC 2.2.1.1
   ribose-5-phosphate + Aminofructose 6-phosphate <=> Iminoerythrose 4-phosphate + Sedoheptulose7-phosphate  (cytosol)
   Genes: sutt:SUTMEG_04420

Caprolactam degradation
1. N-cyclohexylformamide hydro-lyase, EC 4.2.1.103
   N-Cyclohexylformamide + H+ <=> Cyclohexyl isocyanide + H2O  (cytosol)
   Genes: lrz:BJI69_17595

Styrene degradation
1. Acrylamidase, EC 3.5.1.4
   Acrylamide + H2O => Acrylate + NH3  (cytosol)
   Genes: lagg:B0E33_10030

beta-alanine biosynthesis II
1. Propionate--Coa Ligase, EC 6.2.1.1, 6.2.1.17
   ATP + CoA + Propionate => PPi + AMP + H+ + Propionyl-CoA  (cytosol)
   Genes: are:AL755_16135

superpathway of (Kdo)2-lipid A biosynthesis
1. D-Arabinose-5-Phosphate Aldose-Ketose-Isomerase, EC 5.3.1.13
   D-Ribulose5-phosphate <=> D-Arabinose5-phosphate  (cytosol)
   Genes: sutt:SUTMEG_00870

Biosynthesis of unsaturated fatty acids
1. rxn07573, EC 1.1.1.-
   3-Oxostearoyl-CoA + NADPH + H+ <=> 3-Hydroxystearoyl-CoA + NADP  (cytosol)
   Genes: sutt:SUTMEG_18910 or pagr:E2H98_11795 or dwd:DSCW_59060 or cohn:KCTCHS21_58340

Butanoate metabolism
1. rxn02527, EC 1.1.1.-
   Butanal + NADH + H+ <=> n-Butanol + NAD  (cytosol)
   Genes: sutk:FG381_01715 or carg:RSJ17_06480
2. ENZRXN-201-RXN, EC 1.1.1.-
   NADPH + H+ + Butanal <=> NADP + n-Butanol  (cytosol)
   Genes: sutk:FG381_01715 or carg:RSJ17_06480

Ascorbate and aldarate metabolism
1. D-Glucuronolactone:NAD+ oxidoreductase, EC 1.2.1.3
   Glucurone + 2 H2O + NAD <=> D-Glucarate + NADH + 3 H+  (cytosol)
   Genes: sutk:FG381_04580 or sutt:SUTMEG_12740

Galactose metabolism
1. 4-epimerase, EC 5.1.3.2
   UDP-glucose <=> UDP-galactose  (cytosol)
   Genes: sutt:SUTMEG_00610

Synthesis and degradation of ketone bodies
1. 3-Hydroxybutanoate:Nad+ Oxidoreductase, Glyoxysome, EC 1.1.1.30
   (R)-3-Hydroxybutanoate + NAD <=> Acetoacetate + NADH + H+  (cytosol)
   Genes: ppic:PhaeoP14_02132

Phenylpropanoid biosynthesis
1. Beta-D-Glucosyl-2-Coumarinate Glucohydrolase, EC 3.2.1.21
   beta-D-Glucosyl-2-coumarinate + H2O <=> beta-D-Glucose + 2-Coumarinate  (cytosol)
   Genes: mfol:DXT68_14260

Kdo transfer to lipid IVA III (Chlamydia)
1. Cmp-3-Deoxy-D-Manno-Oct-2-Ulosonate:(Kdo)2-Lipid Iva 3-Deoxy-D-Manno-Oct-2-Ulosonate Transferase [(2->8) Glycosidic Bond-Forming], EC 2.4.99.14
   CMP-KDO + kdo2-lipid iva <=> Kdo3-lipid IVA + CMP + H+  (cytosol)
   Genes: sutt:SUTMEG_00450

Sphingolipid metabolism
1. Sulfatide sulfohydrolase, EC 3.1.6.1, 3.1.6.8
   Sulfatide + H2O <=> Cerebroside + Sulfate + H+  (cytosol)
   Genes: vir:X953_15095

Steroid hormone biosynthesis
1. Estrone 3-sulfate sulfohydrolase, EC 3.1.6.1, 3.1.6.2
   Estrone 3-sulfate + H2O => Estrone + Sulfate + H+  (cytosol)
   Genes: vir:X953_15095

glycerol degradation V
1. Phosphoenolpyruvate:glycerone phosphotransferase, EC 2.7.1.121
   Phosphoenolpyruvate + Glycerone => Pyruvate + Glycerone-phosphate  (cytosol)
   Genes: led:BBK82_20850

N-Glycan biosynthesis
1. GDPmannose:dolichyl-phosphate O-beta-D-mannosyltransferase, EC 2.4.1.83
   Dolichyl phosphate + H+ + GDP-mannose <=> Dolichyl phosphate D-mannose + GDP  (cytosol)
   Genes: serw:FY030_07840

enterobacterial common antigen biosynthesis
1. Udp-N-Acetyl-D-Glucosamine:Undecaprenyl-Phosphate N-Acetyl-D-Glucosamine Phosphotransferase, EC 2.7.8.33
   UDP-N-acetylglucosamine + Undecaprenylphosphate <=> Undecaprenyl diphospho N-acetyl-glucosamine + UMP  (cytosol)
   Genes: gur:Gura_3046

Lysine degradation
1. Lysine Decarboxylase, EC 4.1.1.18
   L-Lysine + H+ => Cadaverine + CO2  (cytosol)
   Genes: sutk:FG381_04680
2. L-2-Aminoadipate-6-Semialdehyde:Nadp+ 6-Oxidoreductase
   H2O + NADP + Allysine <=> NADPH + 2 H+ + L-2-Aminoadipate  (cytosol)

Taurine and hypotaurine metabolism
1. (5-L-Glutamyl)-Peptide:Taurine 5-Glutamyltransferase, EC 2.3.2.2
   Taurine + (5-L-Glutamyl)-peptide <=> 5-Glutamyl-taurine + Peptide  (cytosol)
   Genes: sutt:SUTMEG_06500
2. Acetate Kinase (Ec:2.7.2.1), EC 2.7.2.15
   ATP + Acetate <=> ADP + Acetylphosphate  (cytosol)
   Genes: achr:C2U31_11105

D-Arginine and D-ornithine metabolism
1. Ornithine Racemase, EC 5.1.1.10, 5.1.1.12, 5.1.1.9
   Ornithine <=> D-Ornithine  (cytosol)
   Genes: dpg:DESPIGER_0382

Tyrosine metabolism
1. 3-Fumarylpyruvate Fumarylhydrolase, EC 3.7.1.-, 3.7.1.20, 3.7.1.5
   3-Fumarylpyruvate + H2O => Pyruvate + H+ + Fumarate  (cytosol)
   Genes: sutt:SUTMEG_18050

Tropane, piperidine and pyridine alkaloid biosynthesis
1. L-Lysine:NAD+ 6-oxidoreductase (deaminating), EC 1.4.1.18
   H2O + NAD + L-Lysine <=> Allysine + NADH + NH3 + H+  (cytosol)

superpathway of branched chain amino acid biosynthesis
1. ketol-acid reductoisomerase (2-Acetolactate), EC 1.1.1.86
   NADPH + H+ + 2-Aceto-2-hydroxybutanoate <=> NADP + 2,3-Dihydroxy-3-methylvalerate  (cytosol)

L-valine degradation I
1. 3-Methyl-2-Oxobutanoate:Nad+ Oxidoreductase (Coa-Mehtylpropanoylating), EC 1.2.1.25
   NAD + CoA + 3-Methyl-2-oxobutanoate <=> Isobutyryl-CoA + NADH + CO2  (cytosol)

superpathway of phospholipid biosynthesis I (bacteria)
1. Acyl-Coa:Sn-Glycerol-3-Phosphate 1-O-Acyltransferase, EC 2.3.1.15
   strcoa + Glycerol-3-phosphate <=> 1-octadecanoyl-sn-glycerol 3-phosphate + CoA  (cytosol)

assimilatory sulfate reduction II
1. SULFITE-REDUCTASE-FERREDOXIN-RXN, EC 1.8.7.1
   6 Oxidized-ferredoxins + 3 H2O + H2S <=> 6 Reduced-ferredoxins + 6 H+ + Sulfite  (cytosol)

pyoverdine I biosynthesis
1. RXN-11126
   2 N5-formyl-N5-hydroxy-L-ornithine + L-2,4-Diaminobutyrate + L-Glutamate + L-Lysine + L-Arginine + 2 L-Serine + L-Tyrosine + 2 L-Threonine <=> ferribactin + 12 H2O  (cytosol)
2. rxn42091_c
   11 ATP + L-Glutamate + L-Lysine + L-Arginine + 2 L-Serine + L-Tyrosine + 2 L-Threonine + L-2,4-Diaminobutyrate + 2 N5-formyl-N5-hydroxy-L-ornithine <=> H2O + 11 PPi + 11 AMP + 22 H+ + ferribactin  (cytosol)

iron reduction and absorption
1. RXN-9458.ce
   2 Fe2+ [extracellular] <=> 2 Fe2+ [cytosol]

nitrate reduction I (denitrification)
1. nitrate transport in via nitrite antiport
   Nitrite [extracellular] + Nitrate [extracellular] <=> Nitrite [cytosol] + Nitrate [cytosol]

nitrogen fixation I (ferredoxin)
1. NITROGENASE-RXN, EC 1.18.6.1
   16 H2O + 16 ATP + N2 + 8 Reduced-ferredoxins <=> 16 ADP + 16 Phosphate + 2 NH3 + 6 H+ + H2 + 8 Oxidized-ferredoxins  (cytosol)

nitrite-dependent anaerobic methane oxidation
1. R09996
   2 NO <=> O2 + N2  (cytosol)

nitrogen fixation II (flavodoxin)
1. Reduced Flavodoxin:Dinitrogen Oxidoreductase (Atp-Hydrolysing), EC 1.19.6.1
   H2O + ATP + 7 H+ + N2 + 6 Reduced-flavodoxins <=> ADP + Phosphate + 2 NH3 + 6 Oxidized-flavodoxins  (cytosol)